MetaCyc:L-arginine biosynthesis II (acetyl cycle) in an organism or community that the file does not name
Subsystem of Model Exported from COBRA Toolbox (emilpaulitz/PCM), a genome-scale metabolic model of an organism or community that the file does not name. It holds 19 reactions and 12 genes.

reaction | equation | compartment | EC | gene rule | PMID
CBPS_h: CBP synthase | H2O, water + 2 Adenosine 5-triphosphate + Glutamine + Bicarbonate + 3.20553 prot_G00268 + 1.25706 prot_G00865 → 2 Adenosine 5-diphosphate + Orthophosphate + Glutamate + 2 H+, proton + Carbamoyl phosphate | chloroplast | 6.3.5.5 | ATBay_0_1G36850 and ATBay_0_3G36840 | -
R02649_REV: ATP:N-acetyl-L-glutamate 5-phosphotransferase (reversible) | Adenosine 5-diphosphate + N-Acetyl-L-glutamate 5-phosphate + 0.04492 prot_G00924 → Adenosine 5-triphosphate + H+, proton + N-Acetyl-L-glutamate | chloroplast | 2.7.2.8 | ATBay_0_3G53220 | -
GlnS_h: Gln synthetase | Adenosine 5-triphosphate + Glutamate + Ammonia + 1.55063 prot_G01476 → Adenosine 5-diphosphate + Orthophosphate + Glutamine + H+, proton | chloroplast | 6.3.1.2 | ATBay_0_5G35890 | -
R00259_EXP_1: acetyl-CoA:L-glutamate N-acetyltransferase | [FA0705] CoA 2:0 [Acetyl coenzyme A] + Glutamate + H+, proton + 23.9241 prot_Q84JF4 → N-Acetyl-L-glutamate + CoA | chloroplast | 2.3.1.1 | At2g22910 | -
R00259_REV_EXP_1: acetyl-CoA:L-glutamate N-acetyltransferase (reversible) | N-Acetyl-L-glutamate + CoA + 23.9241 prot_Q84JF4 → [FA0705] CoA 2:0 [Acetyl coenzyme A] + Glutamate + H+, proton | chloroplast | 2.3.1.1 | At2g22910 | -
R00259_EXP_2: acetyl-CoA:L-glutamate N-acetyltransferase | [FA0705] CoA 2:0 [Acetyl coenzyme A] + Glutamate + H+, proton + 17.3483 prot_Q9ZUR7 → N-Acetyl-L-glutamate + CoA | chloroplast | 2.3.1.1 | At2g37500 | -
R00259_REV_EXP_2: acetyl-CoA:L-glutamate N-acetyltransferase (reversible) | N-Acetyl-L-glutamate + CoA + 17.3483 prot_Q9ZUR7 → [FA0705] CoA 2:0 [Acetyl coenzyme A] + Glutamate + H+, proton | chloroplast | 2.3.1.1 | At2g37500 | -
R00259_EXP_3: acetyl-CoA:L-glutamate N-acetyltransferase | [FA0705] CoA 2:0 [Acetyl coenzyme A] + Glutamate + H+, proton + 24.0011 prot_B5X4Z4 → N-Acetyl-L-glutamate + CoA | chloroplast | 2.3.1.1 | At4g37670 | -
R00259_REV_EXP_3: acetyl-CoA:L-glutamate N-acetyltransferase (reversible) | N-Acetyl-L-glutamate + CoA + 24.0011 prot_B5X4Z4 → [FA0705] CoA 2:0 [Acetyl coenzyme A] + Glutamate + H+, proton | chloroplast | 2.3.1.1 | At4g37670 | -
R02283_REV: N2-Acetyl-L-ornithine:2-oxoglutarate aminotransferase (reversible) | Glutamate + N-Acetyl-L-glutamate 5-semialdehyde + 7.27509 prot_G00256 → alpha-Ketoglutarate, 2-Oxoglutarate + H+, proton + N-Acetylornithine | chloroplast | 2.6.1.11 | ATBay_0_1G72900 | -
R02283: N2-Acetyl-L-ornithine:2-oxoglutarate aminotransferase | alpha-Ketoglutarate, 2-Oxoglutarate + H+, proton + N-Acetylornithine + 7.27509 prot_G00256 → Glutamate + N-Acetyl-L-glutamate 5-semialdehyde | chloroplast | 2.6.1.11 | ATBay_0_1G72900 | -
R03443: N-acetyl-L-glutamate-5-semialdehyde:NADP+ 5-oxidoreductase (phosphrylating) | NADP+ + Orthophosphate + H+, proton + N-Acetyl-L-glutamate 5-semialdehyde + 6.94412 prot_G00627 → NADPH + N-Acetyl-L-glutamate 5-phosphate | chloroplast | 1.2.1.38 | ATBay_0_2G19910 | -
R03443_REV: N-acetyl-L-glutamate-5-semialdehyde:NADP+ 5-oxidoreductase (phosphrylating) (reversible) | NADPH + N-Acetyl-L-glutamate 5-phosphate + 6.94412 prot_G00627 → NADP+ + Orthophosphate + H+, proton + N-Acetyl-L-glutamate 5-semialdehyde | chloroplast | 1.2.1.38 | ATBay_0_2G19910 | -
R01086_REV: 2-(Nomega-L-arginino)succinate arginine-lyase (fumarate-forming) (reversible) | L-Arginine + 2 H+, proton + Fumarate + 0.00456731 prot_G01418 → N-(L-Arginino)succinate | chloroplast | 4.3.2.1 | ATBay_0_5G19140 | -
R01086: 2-(Nomega-L-arginino)succinate arginine-lyase (fumarate-forming) | N-(L-Arginino)succinate + 0.00456731 prot_G01418 → L-Arginine + 2 H+, proton + Fumarate | chloroplast | 4.3.2.1 | ATBay_0_5G19140 | -
R02649: ATP:N-acetyl-L-glutamate 5-phosphotransferase | Adenosine 5-triphosphate + H+, proton + N-Acetyl-L-glutamate + 0.04492 prot_G00924 → Adenosine 5-diphosphate + N-Acetyl-L-glutamate 5-phosphate | chloroplast | 2.7.2.8 | ATBay_0_3G53220 | -
R01954: L-Citrulline:L-aspartate ligase (AMP-forming) | Adenosine 5-triphosphate + Aspartate + L-Citrulline + 0.723588 prot_G01200 → Adenosine 5-monophosphate + Diphosphate, Pyrophosphate + N-(L-Arginino)succinate | chloroplast | 6.3.4.5 | ATBay_0_4G31810 | -
R01398: Carbamoyl-phosphate:L-ornithine carbamoyltransferase | L-Ornithine + Carbamoyl phosphate + 0.0126741 prot_G00362 → Orthophosphate + L-Citrulline | chloroplast | 2.1.3.3 | ATBay_0_1G67920 | -
R01398_REV: Carbamoyl-phosphate:L-ornithine carbamoyltransferase (reversible) | Orthophosphate + L-Citrulline + 0.105617 prot_G00362 → L-Ornithine + Carbamoyl phosphate | chloroplast | 2.1.3.3 | ATBay_0_1G67920 | -

Genes: ATBay_0_1G36850, ATBay_0_3G36840, ATBay_0_5G35890, At2g22910, At2g37500, At4g37670, ATBay_0_5G19140, ATBay_0_1G67920, ATBay_0_4G31810, ATBay_0_1G72900, ATBay_0_3G53220, ATBay_0_2G19910